Model Exported from COBRA Toolbox (hongzhonglu/yeast_GEM_multi_omics_analysis): Complex alcohol metabolism
Organism: Saccharomyces cerevisiae S288C
16 reactions and 13 genes.

1. 3-methyl-2-oxobutanoate decarboxylase
   3-methyl-2-oxobutanoate + H+ -> CO2 + isobutyraldehyde  (cytoplasm)
   Genes: PDC6 or PDC1 or PDC5

2. aldehyde dehydrogenase (isobutyl alcohol, NAD)
   H+ + isobutyraldehyde + NADH -> isobutanol + NAD  (cytoplasm)
   Genes: ADH5 or SFA1 or ADH1

3. alcohol acetyltransferase (isobutyl alcohol)
   acetyl-CoA + isobutanol -> CoA + isobutyl acetate  (cytoplasm)
   Genes: ATF2 or ATF1

4. isobutyl acetate-hydrolyzing esterase
   H2O + isobutyl acetate -> acetate + H+ + isobutanol  (cytoplasm)
   Genes: IAH1

5. aldehyde dehydrogenase (isobutyl alcohol, NADP)
   H+ + isobutyraldehyde + NADPH -> isobutanol + NADP(+)  (cytoplasm)
   Genes: ADH7 or ADH6

6. 3-methyl-2-oxopentanoate decarboxylase
   (S)-3-methyl-2-oxopentanoate + H+ -> 2-methylbutanal + CO2  (cytoplasm)
   Genes: THI3 or PDC6 or PDC1 or PDC5

7. aldehyde dehydrogenase (2-methylbutanol, NAD)
   2-methylbutanal + H+ + NADH -> 2-methylbutanol + NAD  (cytoplasm)
   Genes: ADH5 or SFA1 or ADH1

8. alcohol acetyltransferase (2-methylbutanol)
   2-methylbutanol + acetyl-CoA -> 2-methylbutyl acetate + CoA  (cytoplasm)
   Genes: ATF2 or ATF1

9. aldehyde dehydrogenase (2-methylbutanol, NADP)
   2-methylbutanal + H+ + NADPH -> 2-methylbutanol + NADP(+)  (cytoplasm)
   Genes: ADH7 or YPR1 or ADH6

10. alcohol acetyltransferase (phenylethanol alcohol)
   2-phenylethanol + acetyl-CoA -> CoA + phenethyl acetate  (cytoplasm)
   Genes: ATF2 or ATF1

11. aldehyde dehydrogenase (isoamyl alcohol, NAD)
   3-methylbutanal + H+ + NADH -> isoamylol + NAD  (cytoplasm)
   Genes: ADH5 or SFA1 or ADH1
   Note: MetaNetX ID curated (PR #220)

12. alcohol acetyltransferase (isoamyl alcohol)
   acetyl-CoA + isoamylol -> CoA + isoamyl acetate  (cytoplasm)
   Genes: ATF2 or ATF1

13. isoamyl acetate-hydrolyzing esterase
   H2O + isoamyl acetate -> acetate + H+ + isoamylol  (cytoplasm)
   Genes: IAH1

14. aldehyde dehydrogenase (isoamyl alcohol, NADP)
   3-methylbutanal + H+ + NADPH -> isoamylol + NADP(+)  (cytoplasm)
   Genes: ADH7 or ADH6
   Note: MetaNetX ID curated (PR #220)

15. alcohol acetyltransferase (ethanol)
   acetyl-CoA + ethanol -> CoA + ethyl acetate  (cytoplasm)
   Genes: ATF2 or ATF1

16. ethyl acetate-hydrolyzing esterase
   ethyl acetate + H2O -> acetate + ethanol + H+  (cytoplasm)
   Genes: IAH1

Genes: PDC6, PDC1, PDC5, THI3, ATF2, ATF1, ADH5, SFA1, ADH1, ADH7, YPR1, ADH6, IAH1